Valine, leucine and isoleucine biosynthesis in an organism or community that the file does not name
Subsystem of Thioalkalivibrio_SEED_model (Leosair/MetNet), a genome-scale metabolic model of an organism or community that the file does not name. It holds 7 reactions and 8 genes.
The model file names no subsystems; reactions are grouped by the subsystem or pathway that their identifiers have in BiGG, VMH, KEGG or MetaCyc, so a group may be only a fragment of its pathway.

1. acetyl CoA 3 methyl 2 oxobutanoate C acetyltransferase thioester hydrolysing carboxymethyl forming, EC 2.3.3.13, 4.1.3.12
   H2O + Acetyl-CoA + 3-Methyl-2-oxobutanoate -> CoA + H+ + 2-Isopropylmalate  (cytosol_0)
   Genes: fig.6666666.1085916.peg.3720

2. 2-Isopropylmalate hydro-lyase, EC 4.2.1.33
   2-Isopropylmalate <-> H2O + 2-Isopropylmaleate  (cytosol_0)
   Genes: (fig.6666666.1085916.peg.1569 or fig.6666666.1085916.peg.3065) or (fig.6666666.1085916.peg.1568 or fig.6666666.1085916.peg.3064) or ((fig.6666666.1085916.peg.1568 or fig.6666666.1085916.peg.3064) and (fig.6666666.1085916.peg.1569 or fig.6666666.1085916.peg.3065))

3. 3-Isopropylmalate hydro-lyase, EC 4.2.1.33
   3-Isopropylmalate <-> H2O + 2-Isopropylmaleate  (cytosol_0)
   Genes: (fig.6666666.1085916.peg.1569 or fig.6666666.1085916.peg.3065) or (fig.6666666.1085916.peg.3064 or fig.6666666.1085916.peg.1568) or ((fig.6666666.1085916.peg.1568 or fig.6666666.1085916.peg.3064) and (fig.6666666.1085916.peg.3065 or fig.6666666.1085916.peg.1569))

4. 3-Isopropylmalate:NAD+ oxidoreductase, EC 1.1.1.85
   NAD + 3-Isopropylmalate <-> NADH + H+ + 2-isopropyl-3-oxosuccinate  (cytosol_0)
   Genes: fig.6666666.1085916.peg.3067 or fig.6666666.1085916.peg.3067

5. 2-Oxo-4-methyl-3-carboxypentanoate decarboxylation
   H+ + 2-isopropyl-3-oxosuccinate -> CO2 + 4MOP  (cytosol_0)
   Genes: fig.6666666.1085916.peg.3067

6. 2 3 Dihydroxy 3 methylpentanoate hydro lyase, EC 4.2.1.9
   2,3-Dihydroxy-3-methylvalerate -> H2O + 3MOP  (cytosol_0)
   Genes: fig.6666666.1085916.peg.3702 or fig.6666666.1085916.peg.3155

7. 2R 3S 3 methylmalate NAD plus oxidoreductase, EC 1.1.1.85
   NADH + CO2 + 2-Oxobutyrate <-> NAD + D-erythro-3-Methylmalate  (cytosol_0)
   Genes: fig.6666666.1085916.peg.3067

Genes: fig.6666666.1085916.peg.3720, fig.6666666.1085916.peg.1569, fig.6666666.1085916.peg.3065, fig.6666666.1085916.peg.3064, fig.6666666.1085916.peg.1568, fig.6666666.1085916.peg.3067, fig.6666666.1085916.peg.3702, fig.6666666.1085916.peg.3155